One subsystem of AGORA2 Lactobacillus paracasei subsp paracasei 8700 2, a genome-scale metabolic model of Lactobacillus paracasei subsp paracasei 8700 2, version 2.01: 17 reactions and 26 genes.
Reactions are grouped by the subsystem they have in other AGORA2 strains.

1. acetaldehyde dehydrogenase (acetylating), EC 1.2.1.10
   Acetaldehyde + CoA + NAD+ <=> Acetyl-CoA + H+ + NADH  (cytoplasm)
   Genes: 537973.8.peg.2705

2. Acetyl-CoA:carbon-dioxide ligase (ADP-forming), EC 6.4.1.2
   Acetyl-CoA + Carboxybiotin-carboxyl-carrier protein => Holocarboxylase (biotin covalent bound to Lys residue of apoC) + Malonyl-CoA  (cytoplasm)
   Genes: 537973.8.peg.2114 and 537973.8.peg.2115

3. phosphotransacetylase, EC 2.3.1.8
   Acetyl-CoA + phosphate <=> Acetyl phosphate + CoA  (cytoplasm)
   Genes: 537973.8.peg.897

4. acetate kinase, EC 2.7.2.1
   Acetate + ATP <=> Acetyl phosphate + ADP  (cytoplasm)
   Genes: 537973.8.peg.1312 or 537973.8.peg.2174

5. alcohol dehydrogenase (glycerol), EC 1.1.1.1
   D-Glyceraldehyde + H+ + NADH <=> Glycerol + NAD+  (cytoplasm)
   Genes: 537973.8.peg.2223 or 537973.8.peg.2495 or 537973.8.peg.2640 or 537973.8.peg.2657 or 537973.8.peg.2705

6. alcohol dehydrogenase (butanol), EC 1.1.1.-
   butanol + NAD+ <=> Butanal + H+ + NADH  (cytoplasm)
   Genes: 537973.8.peg.2129

7. Dihydroxyacetone phosphotransferase, EC 2.7.1.121
   glycerone + Phosphoenolpyruvate => Dihydroxyacetone phosphate + Pyruvate  (cytoplasm)
   Genes: 537973.8.peg.2472 and 537973.8.peg.2473 and 537973.8.peg.2474

8. D-Lactate Dehydrogenase, EC 1.1.1.28
   D-lactate + NAD+ <=> H+ + NADH + Pyruvate  (cytoplasm)
   Genes: 537973.8.peg.1282 or 537973.8.peg.2163

9. pyruvate formate lyase, EC 2.3.1.54
   CoA + Pyruvate => Acetyl-CoA + Formate  (cytoplasm)
   Genes: 537973.8.peg.95 and 537973.8.peg.97

10. pyruvate oxidase, EC 1.2.2.2
   H2O + Pyruvate + Ubiquinone-8 => Acetate + CO2 + Ubiquinol-8  (cytoplasm)
   Genes: 537973.8.peg.2485

11. pyruvate oxidase, EC 1.2.3.3
   H+ + O2 + phosphate + Pyruvate => Acetyl phosphate + CO2 + Hydrogen peroxide  (cytoplasm)
   Genes: 537973.8.peg.2149 or 537973.8.peg.811

12. D-Lactate dehydrogenase irreversible, EC 1.1.2.4, 1.1.2.5
   2 Ferricytochrome c + D-lactate => 2 Ferrocytochrome C + 2 H+ + Pyruvate  (cytoplasm)
   Genes: 537973.8.peg.1282 or 537973.8.peg.2163

13. Lactaldehyde Dehydrogenase, EC 1.2.1.22
   H2O + (S)-lactaldehyde + NAD+ => 2 H+ + L-lactate + NADH  (cytoplasm)
   Genes: 537973.8.peg.1912

14. L-Lactate dehydrogenase, irreversible
   2 Ferricytochrome c + L-lactate => 2 Ferrocytochrome C + 2 H+ + Pyruvate  (cytoplasm)
   Genes: 537973.8.peg.1051 or 537973.8.peg.1415 or 537973.8.peg.195 or 537973.8.peg.2562

15. L-Lactate dehydrogenase (ubiquinone), EC 1.1.2.3
   L-lactate + Ubiquinone-8 => Pyruvate + Ubiquinol-8  (cytoplasm)
   Genes: 537973.8.peg.1051 or 537973.8.peg.1415 or 537973.8.peg.195 or 537973.8.peg.2562

16. L-Lactate dehydrogenase (menaquinone), EC 1.1.2.3
   L-lactate + Menaquinone 8 => Menaquinol 8 + Pyruvate  (cytoplasm)
   Genes: 537973.8.peg.1051 or 537973.8.peg.1415 or 537973.8.peg.195 or 537973.8.peg.2562

17. D-lactate dehydrogenase, EC 1.1.2.4
   D-lactate + Ubiquinone-8 => Pyruvate + Ubiquinol-8  (cytoplasm)
   Genes: 537973.8.peg.1282 or 537973.8.peg.2163

Genes: 537973.8.peg.2705, 537973.8.peg.2114, 537973.8.peg.2115, 537973.8.peg.1312, 537973.8.peg.2174, 537973.8.peg.2223, 537973.8.peg.2495, 537973.8.peg.2640, 537973.8.peg.2657, 537973.8.peg.2129, 537973.8.peg.2472, 537973.8.peg.2473, 537973.8.peg.2474, 537973.8.peg.1282, 537973.8.peg.2163, 537973.8.peg.1912, 537973.8.peg.1051, 537973.8.peg.1415, 537973.8.peg.195, 537973.8.peg.2562, 537973.8.peg.95, 537973.8.peg.97, 537973.8.peg.2485, 537973.8.peg.897, 537973.8.peg.2149, 537973.8.peg.811

Subsystem: Pyruvate metabolism